palmitate biosynthesis II (type II fatty acid synthase) in an organism or community that the file does not name (part 2 of 2)
Subsystem of Mada85 (Talon-Jost/SynCom), a genome-scale metabolic model of an organism or community that the file does not name. It holds 96 reactions and 18 genes.

- H+ + NADH + (2E)-Tetradecenoyl-[acp] => NAD + Myristoyl-ACP in the cytosol. Tetradecanoyl-[acyl-carrier protein]:malonyl-CoA C-acyltransferase(decarboxylating, oxoacyl- and enoyl-reducing) (EC 2.3.1.86), encoded by gnl_DSMZ_unitig_0_quiver_consensus_1211454_1209952 or gnl_DSMZ_unitig_0_quiver_consensus_1603439_1601883 or gnl_DSMZ_unitig_0_quiver_consensus_1694749_1694015 or gnl_DSMZ_unitig_0_quiver_consensus_230616_232151 or gnl_DSMZ_unitig_0_quiver_consensus_2468407_2469864 or gnl_DSMZ_unitig_0_quiver_consensus_3286444_3284924 or gnl_DSMZ_unitig_0_quiver_consensus_3290006_3288423 or gnl_DSMZ_unitig_0_quiver_consensus_516676_518130 or gnl_DSMZ_unitig_0_quiver_consensus_912853_911351. KEGG R04966; MetaNetX MNXR109255.
- H+ + Myristoyl-ACP + Malonyl-acyl-carrierprotein- => CO2 + 3-oxohexadecanoyl-acp + ACP in the cytosol. Tetradecanoyl-[acyl-carrier protein]:malonyl-[acyl-carrier-protein] C-acyltransferase (decarboxylating) (EC 2.3.1.86), encoded by gnl_DSMZ_unitig_0_quiver_consensus_1211454_1209952 or gnl_DSMZ_unitig_0_quiver_consensus_1603439_1601883 or gnl_DSMZ_unitig_0_quiver_consensus_1950703_1951665 or gnl_DSMZ_unitig_0_quiver_consensus_1952090_1953304 or gnl_DSMZ_unitig_0_quiver_consensus_230616_232151 or gnl_DSMZ_unitig_0_quiver_consensus_2468407_2469864 or gnl_DSMZ_unitig_0_quiver_consensus_3286444_3284924 or gnl_DSMZ_unitig_0_quiver_consensus_3290006_3288423 or gnl_DSMZ_unitig_0_quiver_consensus_516676_518130 or gnl_DSMZ_unitig_0_quiver_consensus_912853_911351. KEGG R04968; MetaNetX MNXR109257.
- NADP + R-3-hydroxypalmitoyl-acyl-carrierprotein- <=> H+ + NADPH + 3-oxohexadecanoyl-acp in the cytosol. (3R)-3-Hydroxypalmitoyl-[acyl-carrier-protein]:NADP+ oxidoreductase (EC 2.3.1.86), encoded by gnl_DSMZ_unitig_0_quiver_consensus_1211454_1209952 or gnl_DSMZ_unitig_0_quiver_consensus_1603439_1601883 or gnl_DSMZ_unitig_0_quiver_consensus_230616_232151 or gnl_DSMZ_unitig_0_quiver_consensus_2468407_2469864 or gnl_DSMZ_unitig_0_quiver_consensus_3286444_3284924 or gnl_DSMZ_unitig_0_quiver_consensus_3290006_3288423 or gnl_DSMZ_unitig_0_quiver_consensus_511825_511067 or gnl_DSMZ_unitig_0_quiver_consensus_516676_518130 or gnl_DSMZ_unitig_0_quiver_consensus_912853_911351. KEGG R04543; MetaNetX MNXR94946.
- H2O + Myristoyl-ACP => H+ + ACP + Myristic acid in the cytosol. fatty-acyl-ACP hydrolase (EC 3.1.2.14), no gene assigned. KEGG R08159; MetaNetX MNXR111736.
- ATP + CoA + Myristic acid => PPi + H+ + AMP + Myristoyl-CoA in the cytosol. acyl-coenzyme A ligase (EC 6.2.1.2, 6.2.1.3), encoded by gnl_DSMZ_unitig_0_quiver_consensus_1211454_1209952 or gnl_DSMZ_unitig_0_quiver_consensus_3286483_3284906 or gnl_DSMZ_unitig_0_quiver_consensus_3289985_3288405 or gnl_DSMZ_unitig_0_quiver_consensus_516706_518142 or gnl_DSMZ_unitig_0_quiver_consensus_912892_911357.
- NADP + (R)-3-Hydroxybutanoyl-[acyl-carrier protein] <=> H+ + NADPH + Acetoacetyl-ACP in the cytosol. (3R)-3-Hydroxybutanoyl-[acyl-carrier protein]:NADP+ oxidoreductase (EC 2.3.1.86), encoded by gnl_DSMZ_unitig_0_quiver_consensus_1211454_1209952 or gnl_DSMZ_unitig_0_quiver_consensus_1603439_1601883 or gnl_DSMZ_unitig_0_quiver_consensus_230616_232151 or gnl_DSMZ_unitig_0_quiver_consensus_2468407_2469864 or gnl_DSMZ_unitig_0_quiver_consensus_3286444_3284924 or gnl_DSMZ_unitig_0_quiver_consensus_3290006_3288423 or gnl_DSMZ_unitig_0_quiver_consensus_511825_511067 or gnl_DSMZ_unitig_0_quiver_consensus_516676_518130 or gnl_DSMZ_unitig_0_quiver_consensus_912853_911351. KEGG R04533; MetaNetX MNXR94951.
- H+ + NADH + trans-2,3-Dehydroacyl-[acyl-carrier protein] => NAD + Acyl-[acyl-carrier protein] in the cytosol. acyl-[acyl-carrier-protein]:NAD+ oxidoreductase (EC 1.3.1.9), encoded by gnl_DSMZ_unitig_0_quiver_consensus_1694749_1694015. KEGG R01403; MetaNetX MNXR106970.
- R-3-hydroxypalmitoyl-acyl-carrierprotein- <=> H2O + 2-Hexadecenoyl-[acyl-carrier protein] in the cytosol. (3R)-3-Hydroxypalmitoyl-[acyl-carrier protein] hydro-lyase (EC 4.2.1.59, 4.2.1.58, 4.2.1.60, 4.2.1.61), no gene assigned.
- H+ + NADH + (2E)-Octadecenoyl-[acp] => NAD + Stearoyl-[acyl-carrier protein] in the cytosol. rxn07579 (EC 1.3.1.9), encoded by gnl_DSMZ_unitig_0_quiver_consensus_1694749_1694015. KEGG R07765; MetaNetX MNXR111353.
- H2O + Stearoyl-[acyl-carrier protein] => H+ + ACP + ocdca in the cytosol. RXN-9548 (EC 3.1.2.14), no gene assigned.
- ATP + CoA + ocdca => PPi + H+ + AMP + strcoa in the cytosol. acyl-coenzyme A ligase (EC 6.2.1.2, 6.2.1.3), encoded by gnl_DSMZ_unitig_0_quiver_consensus_1211454_1209952 or gnl_DSMZ_unitig_0_quiver_consensus_3286483_3284906 or gnl_DSMZ_unitig_0_quiver_consensus_3289985_3288405 or gnl_DSMZ_unitig_0_quiver_consensus_516706_518142 or gnl_DSMZ_unitig_0_quiver_consensus_912892_911357. MetaNetX MNXR99164.
- H+ + Malonyl-acyl-carrierprotein- + cis-dec-3-enoyl-[acyl-carrier protein] => CO2 + ACP + 3-oxo-cis-dodec-5-enoyl-[acyl-carrier protein] in the cytosol. 3-oxoacyl-[acyl-carrier-protein] synthase (n-C12:1) (EC 2.3.1.179, 2.3.1.41), encoded by gnl_DSMZ_unitig_0_quiver_consensus_1952090_1953304.
- H+ + NADPH + 3-oxo-cis-dodec-5-enoyl-[acyl-carrier protein] <=> NADP + (R)-3-hydroxy-cis-dodec-5-enoyl-[acyl-carrier protein] in the cytosol. 3-oxoacyl-[acyl-carrier-protein] reductase (n-C12:1) (EC 1.1.1.100), encoded by gnl_DSMZ_unitig_0_quiver_consensus_511825_511067.
- (R)-3-hydroxy-cis-dodec-5-enoyl-[acyl-carrier protein] => H2O + trans-3-cis-5-dodecenoyl-[acyl-carrier protein] in the cytosol. 3-hydroxyacyl-[acyl-carrier-protein] dehydratase (n-C12:1) (EC 4.2.1.59, 4.2.1.58, 4.2.1.60, 4.2.1.61), no gene assigned.
- H+ + NADH + trans-3-cis-5-dodecenoyl-[acyl-carrier protein] <=> NAD + cis-dodec-5-enoyl-[acyl-carrier protein] in the cytosol. enoyl-[acyl-carrier-protein] reductase (NADH) (n-C12:1) (EC 1.3.1.9), encoded by gnl_DSMZ_unitig_0_quiver_consensus_1694749_1694015.
- H+ + Malonyl-acyl-carrierprotein- + cis-dodec-5-enoyl-[acyl-carrier protein] => CO2 + ACP + 3-oxo-cis-myristol-7-eoyl-[acyl-carrier protein] in the cytosol. 3-oxoacyl-[acyl-carrier-protein] synthase (n-C14:1) (EC 2.3.1.179, 2.3.1.41), encoded by gnl_DSMZ_unitig_0_quiver_consensus_1952090_1953304.
- H+ + NADPH + 3-oxo-cis-myristol-7-eoyl-[acyl-carrier protein] <=> NADP + (R)-3-hydroxy-cis-myristol-7-eoyl-[acyl-carrier protein] in the cytosol. 3-oxoacyl-[acyl-carrier-protein] reductase (n-C14:1) (EC 1.1.1.100), encoded by gnl_DSMZ_unitig_0_quiver_consensus_511825_511067.
- (R)-3-hydroxy-cis-myristol-7-eoyl-[acyl-carrier protein] => H2O + trans-3-cis-7-myristoleoyl-[acyl-carrier protein] in the cytosol. 3-hydroxyacyl-[acyl-carrier-protein] dehydratase (n-C14:1) (EC 4.2.1.59, 4.2.1.58, 4.2.1.60, 4.2.1.61), no gene assigned.
- H+ + NADH + trans-3-cis-7-myristoleoyl-[acyl-carrier protein] <=> NAD + Tetradecenoyl-ACP in the cytosol. enoyl-[acyl-carrier-protein] reductase (NADH) (n-C14:1) (EC 1.3.1.9), encoded by gnl_DSMZ_unitig_0_quiver_consensus_1694749_1694015.
- H+ + Malonyl-acyl-carrierprotein- + Tetradecenoyl-ACP => CO2 + ACP + 3-oxo-cis-palm-9-eoyl-[acyl-carrier protein] in the cytosol. 3-oxoacyl-[acyl-carrier-protein] synthase (n-C16:1) (EC 2.3.1.179, 2.3.1.41), encoded by gnl_DSMZ_unitig_0_quiver_consensus_1952090_1953304.
- H+ + NADPH + 3-oxo-cis-palm-9-eoyl-[acyl-carrier protein] <=> NADP + (R)-3-hydroxy-cis-palm-9-eoyl-[acyl-carrier protein] in the cytosol. 3-oxoacyl-[acyl-carrier-protein] reductase (n-C16:1) (EC 1.1.1.100), encoded by gnl_DSMZ_unitig_0_quiver_consensus_511825_511067.
- (R)-3-hydroxy-cis-palm-9-eoyl-[acyl-carrier protein] => H2O + trans-3-cis-9-palmitoleoyl-[acyl-carrier protein] in the cytosol. 3-hydroxyacyl-[acyl-carrier-protein] dehydratase (n-C16:1) (EC 4.2.1.59, 4.2.1.58, 4.2.1.60, 4.2.1.61), no gene assigned.
- H+ + NADH + trans-3-cis-9-palmitoleoyl-[acyl-carrier protein] <=> NAD + Hexadecenoyl-ACP in the cytosol. enoyl-[acyl-carrier-protein] reductase (NADH) (n-C16:1) (EC 1.3.1.9), encoded by gnl_DSMZ_unitig_0_quiver_consensus_1694749_1694015.
- H+ + Malonyl-acyl-carrierprotein- + Hexadecenoyl-ACP => CO2 + ACP + 3-oxo-cis-vacc-11-enoyl-[acyl-carrier protein] in the cytosol. 3-oxoacyl-[acyl-carrier-protein] synthase (n-C18:1) (EC 2.3.1.179, 2.3.1.41), encoded by gnl_DSMZ_unitig_0_quiver_consensus_1952090_1953304.
- H+ + NADPH + 3-oxo-cis-vacc-11-enoyl-[acyl-carrier protein] <=> NADP + (R)-3-hydroxy-cis-vacc-11-enoyl-[acyl-carrier protein] in the cytosol. 3-oxoacyl-[acyl-carrier-protein] reductase (n-C18:1) (EC 1.1.1.100), encoded by gnl_DSMZ_unitig_0_quiver_consensus_511825_511067.
- (R)-3-hydroxy-cis-vacc-11-enoyl-[acyl-carrier protein] => H2O + trans-3-cis-11-vacceoyl-[acyl-carrier protein] in the cytosol. 3-hydroxyacyl-[acyl-carrier-protein] dehydratase (n-C18:1) (EC 4.2.1.59, 4.2.1.58, 4.2.1.60, 4.2.1.61), no gene assigned.
- H+ + NADH + trans-3-cis-11-vacceoyl-[acyl-carrier protein] <=> NAD + Octadecenoyl-ACP in the cytosol. enoyl-[acyl-carrier-protein] reductase (NADH) (n-C18:1) (EC 1.3.1.9), encoded by gnl_DSMZ_unitig_0_quiver_consensus_1694749_1694015.
- ATP [cytosol] + CoA [cytosol] + H+ [extracellular space] + Decanoate [extracellular space] => PPi [cytosol] + 2 H+ [cytosol] + AMP [cytosol] + Decanoyl-CoA [cytosol]. fatty-acid-CoA ligase (decanoate transport via vectoral Co-A coupling) (EC 6.2.1.2, 6.2.1.3), encoded by gnl_DSMZ_unitig_0_quiver_consensus_1211454_1209952 or gnl_DSMZ_unitig_0_quiver_consensus_3286483_3284906 or gnl_DSMZ_unitig_0_quiver_consensus_3289985_3288405 or gnl_DSMZ_unitig_0_quiver_consensus_516706_518142 or gnl_DSMZ_unitig_0_quiver_consensus_912892_911357.
- ATP [cytosol] + CoA [cytosol] + H+ [extracellular space] + ddca [extracellular space] => PPi [cytosol] + 2 H+ [cytosol] + AMP [cytosol] + Lauroyl-CoA [cytosol]. fatty-acid-CoA ligase (dodecanoate transport via vectoral Co-A coupling) (EC 6.2.1.2, 6.2.1.3), encoded by gnl_DSMZ_unitig_0_quiver_consensus_1211454_1209952 or gnl_DSMZ_unitig_0_quiver_consensus_3286483_3284906 or gnl_DSMZ_unitig_0_quiver_consensus_3289985_3288405 or gnl_DSMZ_unitig_0_quiver_consensus_516706_518142 or gnl_DSMZ_unitig_0_quiver_consensus_912892_911357.
- ATP [cytosol] + CoA [cytosol] + H+ [extracellular space] + Myristic acid [extracellular space] => PPi [cytosol] + 2 H+ [cytosol] + AMP [cytosol] + Myristoyl-CoA [cytosol]. fatty-acid-CoA ligase (tetradecanoate transport via vectoral Co-A coupling) (EC 6.2.1.2, 6.2.1.3), encoded by gnl_DSMZ_unitig_0_quiver_consensus_1211454_1209952 or gnl_DSMZ_unitig_0_quiver_consensus_3286483_3284906 or gnl_DSMZ_unitig_0_quiver_consensus_3289985_3288405 or gnl_DSMZ_unitig_0_quiver_consensus_516706_518142 or gnl_DSMZ_unitig_0_quiver_consensus_912892_911357.
- ATP [cytosol] + CoA [cytosol] + H+ [extracellular space] + tetradecenoate [extracellular space] => PPi [cytosol] + H+ [cytosol] + AMP [cytosol] + Tetradecenoyl-CoA [cytosol]. fatty-acid-CoA ligase (tetradecenoate transport via vectoral Co-A coupling) (EC 6.2.1.2, 6.2.1.3), encoded by gnl_DSMZ_unitig_0_quiver_consensus_1211454_1209952 or gnl_DSMZ_unitig_0_quiver_consensus_3286483_3284906 or gnl_DSMZ_unitig_0_quiver_consensus_3289985_3288405 or gnl_DSMZ_unitig_0_quiver_consensus_516706_518142 or gnl_DSMZ_unitig_0_quiver_consensus_912892_911357.
- ATP [cytosol] + CoA [cytosol] + H+ [extracellular space] + Palmitate [extracellular space] => PPi [cytosol] + 2 H+ [cytosol] + AMP [cytosol] + Palmitoyl-CoA [cytosol]. fatty-acid-CoA ligase (hexadecanoate transport via vectoral Co-A coupling) (EC 6.2.1.2, 6.2.1.3), encoded by gnl_DSMZ_unitig_0_quiver_consensus_1211454_1209952 or gnl_DSMZ_unitig_0_quiver_consensus_3286483_3284906 or gnl_DSMZ_unitig_0_quiver_consensus_3289985_3288405 or gnl_DSMZ_unitig_0_quiver_consensus_516706_518142 or gnl_DSMZ_unitig_0_quiver_consensus_912892_911357.
- ATP [cytosol] + CoA [cytosol] + H+ [extracellular space] + hexadecenoate [extracellular space] => PPi [cytosol] + H+ [cytosol] + AMP [cytosol] + Hexadecenoyl-CoA [cytosol]. fatty-acid-CoA ligase (hexadecenoate transport via vectoral Co-A coupling) (EC 6.2.1.2, 6.2.1.3), encoded by gnl_DSMZ_unitig_0_quiver_consensus_1211454_1209952 or gnl_DSMZ_unitig_0_quiver_consensus_3286483_3284906 or gnl_DSMZ_unitig_0_quiver_consensus_3289985_3288405 or gnl_DSMZ_unitig_0_quiver_consensus_516706_518142 or gnl_DSMZ_unitig_0_quiver_consensus_912892_911357.
- ATP [cytosol] + CoA [cytosol] + H+ [extracellular space] + ocdca [extracellular space] => PPi [cytosol] + 2 H+ [cytosol] + AMP [cytosol] + strcoa [cytosol]. fatty-acid-CoA ligase (octadecanoate transport via vectoral Co-A coupling) (EC 6.2.1.2, 6.2.1.3), encoded by gnl_DSMZ_unitig_0_quiver_consensus_1211454_1209952 or gnl_DSMZ_unitig_0_quiver_consensus_3286483_3284906 or gnl_DSMZ_unitig_0_quiver_consensus_3289985_3288405 or gnl_DSMZ_unitig_0_quiver_consensus_516706_518142 or gnl_DSMZ_unitig_0_quiver_consensus_912892_911357.
- ATP [cytosol] + CoA [cytosol] + H+ [extracellular space] + octadecenoate [extracellular space] => PPi [cytosol] + H+ [cytosol] + AMP [cytosol] + Octadecenoyl-CoA [cytosol]. fatty-acid-CoA ligase (octadecenoate transport via vectoral Co-A coupling) (EC 6.2.1.2, 6.2.1.3), encoded by gnl_DSMZ_unitig_0_quiver_consensus_1211454_1209952 or gnl_DSMZ_unitig_0_quiver_consensus_3286483_3284906 or gnl_DSMZ_unitig_0_quiver_consensus_3289985_3288405 or gnl_DSMZ_unitig_0_quiver_consensus_516706_518142 or gnl_DSMZ_unitig_0_quiver_consensus_912892_911357.
- ATP [cytosol] + CoA [cytosol] + H+ [extracellular space] + Hexanoate [extracellular space] => PPi [cytosol] + 2 H+ [cytosol] + AMP [cytosol] + Hexanoyl-CoA [cytosol]. fatty-acid-CoA ligase (hexanoate transport via vectoral Co-A coupling) (EC 6.2.1.2, 6.2.1.3), encoded by gnl_DSMZ_unitig_0_quiver_consensus_1211454_1209952 or gnl_DSMZ_unitig_0_quiver_consensus_3286483_3284906 or gnl_DSMZ_unitig_0_quiver_consensus_3289985_3288405 or gnl_DSMZ_unitig_0_quiver_consensus_516706_518142 or gnl_DSMZ_unitig_0_quiver_consensus_912892_911357.
- ATP [cytosol] + CoA [cytosol] + H+ [extracellular space] + octanoate [extracellular space] => PPi [cytosol] + 2 H+ [cytosol] + AMP [cytosol] + Octanoyl-CoA [cytosol]. fatty-acid-CoA ligase (octanoate transport via vectoral Co-A coupling) (EC 6.2.1.2, 6.2.1.3), encoded by gnl_DSMZ_unitig_0_quiver_consensus_1211454_1209952 or gnl_DSMZ_unitig_0_quiver_consensus_3286483_3284906 or gnl_DSMZ_unitig_0_quiver_consensus_3289985_3288405 or gnl_DSMZ_unitig_0_quiver_consensus_516706_518142 or gnl_DSMZ_unitig_0_quiver_consensus_912892_911357.
- ATP + CoA + octadecynoate => PPi + AMP + Octadecynoyl-CoA in the cytosol. fatty-acid--CoA ligase (octadecynoate) (EC 6.2.1.2, 6.2.1.3), encoded by gnl_DSMZ_unitig_0_quiver_consensus_1211454_1209952 or gnl_DSMZ_unitig_0_quiver_consensus_3286483_3284906 or gnl_DSMZ_unitig_0_quiver_consensus_3289985_3288405 or gnl_DSMZ_unitig_0_quiver_consensus_516706_518142 or gnl_DSMZ_unitig_0_quiver_consensus_912892_911357.
- H2O + Octadecanoyl-ACP => H+ + ACP + ocdca in the cytosol. fatty-acyl-ACP hydrolase (EC 3.1.2.14), no gene assigned.
- ATP + CoA + Fatty acid (Iso-C16:1) <=> PPi + H+ + AMP + Iso-C16:1 CoA in the cytosol. fatty-acid--CoA ligase (Iso-C16:1) (EC 6.2.1.2, 6.2.1.3), encoded by gnl_DSMZ_unitig_0_quiver_consensus_1211454_1209952 or gnl_DSMZ_unitig_0_quiver_consensus_3286483_3284906 or gnl_DSMZ_unitig_0_quiver_consensus_3289985_3288405 or gnl_DSMZ_unitig_0_quiver_consensus_516706_518142 or gnl_DSMZ_unitig_0_quiver_consensus_912892_911357.
- ATP + CoA + Fatty acid (Anteiso-C17:1) <=> PPi + H+ + AMP + Anteiso-C17:1 CoA in the cytosol. fatty-acid--CoA ligase (anteiso-C17:1) (EC 6.2.1.2, 6.2.1.3), encoded by gnl_DSMZ_unitig_0_quiver_consensus_1211454_1209952 or gnl_DSMZ_unitig_0_quiver_consensus_3286483_3284906 or gnl_DSMZ_unitig_0_quiver_consensus_3289985_3288405 or gnl_DSMZ_unitig_0_quiver_consensus_516706_518142 or gnl_DSMZ_unitig_0_quiver_consensus_912892_911357.
- ATP + CoA + Fatty acid (Iso-C17:1) <=> PPi + H+ + AMP + Iso-C17:1 CoA in the cytosol. fatty-acid--CoA ligase (Iso-C17:1) (EC 6.2.1.2, 6.2.1.3), encoded by gnl_DSMZ_unitig_0_quiver_consensus_1211454_1209952 or gnl_DSMZ_unitig_0_quiver_consensus_3286483_3284906 or gnl_DSMZ_unitig_0_quiver_consensus_3289985_3288405 or gnl_DSMZ_unitig_0_quiver_consensus_516706_518142 or gnl_DSMZ_unitig_0_quiver_consensus_912892_911357.
- ATP + CoA + fa1 => PPi + AMP + Iso-C14:0 CoA in the cytosol. fatty-acid--CoA ligase (Iso-C14:0) (EC 6.2.1.2, 6.2.1.3), encoded by gnl_DSMZ_unitig_0_quiver_consensus_1211454_1209952 or gnl_DSMZ_unitig_0_quiver_consensus_3286483_3284906 or gnl_DSMZ_unitig_0_quiver_consensus_3289985_3288405 or gnl_DSMZ_unitig_0_quiver_consensus_516706_518142 or gnl_DSMZ_unitig_0_quiver_consensus_912892_911357.
- ATP + CoA + fa4 => PPi + AMP + Anteiso-C15:0 CoA in the cytosol. fatty-acid--CoA ligase (anteiso-C15:0) (EC 6.2.1.2, 6.2.1.3), encoded by gnl_DSMZ_unitig_0_quiver_consensus_1211454_1209952 or gnl_DSMZ_unitig_0_quiver_consensus_3286483_3284906 or gnl_DSMZ_unitig_0_quiver_consensus_3289985_3288405 or gnl_DSMZ_unitig_0_quiver_consensus_516706_518142 or gnl_DSMZ_unitig_0_quiver_consensus_912892_911357.
- ATP + CoA + fa3 => PPi + AMP + Iso-C15:0 CoA in the cytosol. fatty-acid--CoA ligase (Iso-C15:0) (EC 6.2.1.2, 6.2.1.3), encoded by gnl_DSMZ_unitig_0_quiver_consensus_1211454_1209952 or gnl_DSMZ_unitig_0_quiver_consensus_3286483_3284906 or gnl_DSMZ_unitig_0_quiver_consensus_3289985_3288405 or gnl_DSMZ_unitig_0_quiver_consensus_516706_518142 or gnl_DSMZ_unitig_0_quiver_consensus_912892_911357.
- ATP + CoA + fa6 => PPi + AMP + Iso-C16:0 CoA in the cytosol. fatty-acid--CoA ligase (Iso-C16:0) (EC 6.2.1.2, 6.2.1.3), encoded by gnl_DSMZ_unitig_0_quiver_consensus_1211454_1209952 or gnl_DSMZ_unitig_0_quiver_consensus_3286483_3284906 or gnl_DSMZ_unitig_0_quiver_consensus_3289985_3288405 or gnl_DSMZ_unitig_0_quiver_consensus_516706_518142 or gnl_DSMZ_unitig_0_quiver_consensus_912892_911357.
- ATP + CoA + fa11 => PPi + AMP + Iso-C17:0 CoA in the cytosol. fatty-acid--CoA ligase (Iso-C17:0) (EC 6.2.1.2, 6.2.1.3), encoded by gnl_DSMZ_unitig_0_quiver_consensus_1211454_1209952 or gnl_DSMZ_unitig_0_quiver_consensus_3286483_3284906 or gnl_DSMZ_unitig_0_quiver_consensus_3289985_3288405 or gnl_DSMZ_unitig_0_quiver_consensus_516706_518142 or gnl_DSMZ_unitig_0_quiver_consensus_912892_911357.
- ATP + CoA + Oleate => PPi + H+ + AMP + cis-octadec-9-enoyl-coa in the cytosol. acyl coa transferase (c18:1(c9)) (EC 6.2.1.2, 6.2.1.3), encoded by gnl_DSMZ_unitig_0_quiver_consensus_1211454_1209952 or gnl_DSMZ_unitig_0_quiver_consensus_3286483_3284906 or gnl_DSMZ_unitig_0_quiver_consensus_3289985_3288405 or gnl_DSMZ_unitig_0_quiver_consensus_516706_518142 or gnl_DSMZ_unitig_0_quiver_consensus_912892_911357. MetaNetX MNXR122919.
- 12 H+ + 8 NADPH + 4 Malonyl-acyl-carrierprotein- + Iso-C6:0 ACP => 4 H2O + 4 CO2 + 8 NADP + 4 ACP + Iso-C14:0 ACP in the cytosol. b-ketoacyl synthetase (Iso-C14:0) (EC 2.3.1.179, 2.3.1.41), encoded by gnl_DSMZ_unitig_0_quiver_consensus_1952090_1953304.
- 12 H+ + 8 NADPH + 4 Malonyl-acyl-carrierprotein- + Iso-C7:0 ACP => 4 H2O + 4 CO2 + 8 NADP + 4 ACP + iso-C15:0 ACP in the cytosol. b-ketoacyl synthetase (Iso-C15:0) (EC 2.3.1.179, 2.3.1.41), encoded by gnl_DSMZ_unitig_0_quiver_consensus_1952090_1953304.
- 15 H+ + 10 NADPH + 5 Malonyl-acyl-carrierprotein- + Fatty Acid (n-C5:0 ACP) => 5 H2O + 5 CO2 + 10 NADP + 5 ACP + pentadecanoyl-ACP (n-C15:0ACP) in the cytosol. b-ketoacyl synthetase (C15:0) (EC 2.3.1.179, 2.3.1.41), encoded by gnl_DSMZ_unitig_0_quiver_consensus_1952090_1953304.
- 15 H+ + 10 NADPH + 5 Malonyl-acyl-carrierprotein- + Iso-C6:0 ACP => 5 H2O + 5 CO2 + 10 NADP + 5 ACP + Iso-C16:0 ACP in the cytosol. b-ketoacyl synthetase (Iso-C16:0) (EC 2.3.1.179, 2.3.1.41), encoded by gnl_DSMZ_unitig_0_quiver_consensus_1952090_1953304.
- 18 H+ + 12 NADPH + 6 Malonyl-acyl-carrierprotein- + Fatty Acid (n-C5:0 ACP) => 6 H2O + 6 CO2 + 12 NADP + 6 ACP + heptadecanoyl-ACP (n-C17:0ACP) in the cytosol. b-ketoacyl synthetase (C17:0) (EC 2.3.1.179, 2.3.1.41), encoded by gnl_DSMZ_unitig_0_quiver_consensus_1952090_1953304.
- H+ + Malonyl-acyl-carrierprotein- => CO2 + Acetyl-ACP in the cytosol. MALONYL-ACPDECARBOX-RXN (EC 2.3.1.179, 2.3.1.41), encoded by gnl_DSMZ_unitig_0_quiver_consensus_1952090_1953304.
- H+ + Malonyl-acyl-carrierprotein- + Acetyl-ACP => CO2 + Acetoacetyl-ACP + ACP in the cytosol. Acyl-[acyl-carrier-protein]:malonyl-[acyl-carrier-protein] C-acyltransferase (decarboxylating) (EC 2.3.1.86), encoded by gnl_DSMZ_unitig_0_quiver_consensus_1211454_1209952 or gnl_DSMZ_unitig_0_quiver_consensus_1603439_1601883 or gnl_DSMZ_unitig_0_quiver_consensus_1950703_1951665 or gnl_DSMZ_unitig_0_quiver_consensus_1952090_1953304 or gnl_DSMZ_unitig_0_quiver_consensus_230616_232151 or gnl_DSMZ_unitig_0_quiver_consensus_2468407_2469864 or gnl_DSMZ_unitig_0_quiver_consensus_3286444_3284924 or gnl_DSMZ_unitig_0_quiver_consensus_3290006_3288423 or gnl_DSMZ_unitig_0_quiver_consensus_516676_518130 or gnl_DSMZ_unitig_0_quiver_consensus_912853_911351. KEGG R04355; MetaNetX MNXR100912.